One subsystem of Generated by homology with MetaCyc database (JunGeng/Microbiota-D3), a genome-scale metabolic model of Coprococcus eutactus ATCC 27759: 5 reactions and 5 genes.

1. acetyl-CoA C-acetyltransferase;acetoacetyl-CoA thiolase;acetyl-CoA acetyltransferase;acetoacetyl-CoA beta-ketothiolase, EC 2.3.1.9
   2 acetyl-CoA ⇌ acetoacetyl-CoA + CoA  (system)
   Genes: NQ536_RS07090 [WP_044998303.1]

2. (S)-3-hydroxybutyryl-CoA dehydrogenase;hydroxybutyryl-coA dehydrogenase;(S)-3-hydroxybutanoyl-CoA dehydrogeanse, EC 1.1.1.35
   NAD+ + (S)-3-hydroxybutanoyl-CoA ⇌ acetoacetyl-CoA + NADH + H+  (system)
   Genes: NQ536_RS07080 [WP_004852936.1]

3. butyryl-CoA dehydrogenase;butanoyl-CoA dehydrogenase, EC 1.3.8.1
   butanoyl-CoA + ETF-Oxidized + H+ ⇌ crotonyl-CoA + ETF-Reduced  (system)
   Genes: NQ536_RS07075 [WP_004852934.1]
   Evidence: PMID 13130521, 13319294, 13130522, 7601336

4. crotonyl-CoA hydratase;(S)-3-hydroxybutanoyl-CoA hydratase;crotonase;(S)-3-hydroxybutanoyl-CoA hydro-lyase (crotonoyl-CoA-forming);3-hydroxybutyryl-CoA dehydratase, EC 4.2.1.150
   (S)-3-hydroxybutanoyl-CoA ⇌ crotonyl-CoA + H2O  (system)
   Genes: NQ536_RS07085 [WP_004852940.1]

5. glutaconyl-CoA decarboxylase
   (E)-glutaconyl-CoA + H+ → CO2 + crotonyl-CoA  (system)
   Genes: NQ536_RS06150 [WP_004851109.1]

Subsystem: L-glutamate degradation V (via hydroxyglutarate)